TCA cycle I (prokaryotic) in an organism or community that the file does not name
Subsystem of filtered-Reactions.tbl (DriesClose/Validation-PaRMMoSaHN), a genome-scale metabolic model of an organism or community that the file does not name. It holds 22 reactions and 7 genes.

1. acetyl-CoA:oxaloacetate C-acetyltransferase (thioester-hydrolysing), EC 2.3.3.3, 2.3.3.16, 2.3.3.1, 4.1.3.7
   H2O + Acetyl-CoA + Oxaloacetate => H+ + CoA + Citrate  (cytosol)
   Genes: EABAIN_06445

2. citrate hydroxymutase, EC 4.2.1.3, 4.2.1.4
   Citrate <=> Isocitrate  (cytosol)
   Genes: EABAIN_03350

3. Isocitrate:NADP+ oxidoreductase (decarboxylating), EC 1.1.1.42
   NADP + Isocitrate => CO2 + 2-Oxoglutarate + NADPH  (cytosol)
   Genes: EABAIN_03355

4. Isocitrate:NADP+ oxidoreductase (decarboxylating), EC 1.1.1.42
   NADP + Isocitrate <=> H+ + NADPH + Oxalosuccinate  (cytosol)
   Genes: EABAIN_03355

5. oxalosuccinate carboxy-lyase (2-oxoglutarate-forming), EC 1.1.1.42
   H+ + Oxalosuccinate => CO2 + 2-Oxoglutarate  (cytosol)
   Genes: EABAIN_03355

6. Isocitrate:NADP+ oxidoreductase, EC 1.1.1.42
   NADP + D-threo-Isocitric acid <=> H+ + NADPH + Oxalosuccinate  (cytosol)
   Genes: EABAIN_03355

7. Isocitrate:NADP+ oxidoreductase, EC 1.1.1.42
   NADP + D-erythro-Isocitric acid <=> H+ + NADPH + Oxalosuccinate  (cytosol)
   Genes: EABAIN_03355

8. isocitrate hydro-lyase (cis-aconitate-forming), EC 4.2.1.3, 4.2.1.4
   Isocitrate <=> H2O + cis-Aconitate  (cytosol)
   Genes: EABAIN_03350

9. citrate hydro-lyase (cis-aconitate-forming), EC 4.2.1.3, 4.2.1.4
   Citrate <=> H2O + cis-Aconitate  (cytosol)
   Genes: EABAIN_03350

10. isocitrate hydro-lyase (cis-aconitate-forming), EC 4.2.1.3, 4.2.1.4
   D-threo-Isocitric acid <=> H2O + cis-Aconitate  (cytosol)
   Genes: EABAIN_03350

11. isocitrate hydro-lyase (cis-aconitate-forming), EC 4.2.1.3, 4.2.1.4
   D-erythro-Isocitric acid <=> H2O + cis-Aconitate  (cytosol)
   Genes: EABAIN_03350

12. citrate hydroxymutase, EC 4.2.1.3, 4.2.1.4
   Citrate <=> D-threo-Isocitric acid  (cytosol)
   Genes: EABAIN_03350

13. Isocitrate:NADP+ oxidoreductase (decarboxylating), EC 1.1.1.42
   NADP + D-threo-Isocitric acid => CO2 + 2-Oxoglutarate + NADPH  (cytosol)
   Genes: EABAIN_03355

14. citrate hydroxymutase, EC 4.2.1.3, 4.2.1.4
   Citrate <=> D-erythro-Isocitric acid  (cytosol)
   Genes: EABAIN_03350

15. Isocitrate:NADP+ oxidoreductase (decarboxylating), EC 1.1.1.42
   NADP + D-erythro-Isocitric acid => CO2 + 2-Oxoglutarate + NADPH  (cytosol)
   Genes: EABAIN_03355

16. (S)-malate hydro-lyase (fumarate-forming), EC 4.2.1.2
   L-Malate <=> H2O + Fumarate  (cytosol)

17. fumarate reductase, EC 1.3.5.1
   Fumarate + Menaquinol 8 => Succinate + Menaquinone 8  (cytosol)
   Genes: (EABAIN_02060 or EABAIN_06650 or EABAIN_06655) and EABAIN_06000

18. fumarate reductase complex (i.e. FRD, involved in anaerobic respiration, repressed in aerobic respiration), EC 1.3.5.1
   Succinate + Ubiquinone-8 => Fumarate + Ubiquinol-8  (cytosol)

19. fumarate reductase, EC 1.3.5.1
   Fumarate + 2-Demethylmenaquinol 8 => Succinate + 2-Demethylmenaquinone 8  (cytosol)
   Genes: (EABAIN_02060 or EABAIN_06650 or EABAIN_06655) and EABAIN_06000

20. Succinic dehydrogenase, EC 1.3.5.1
   Succinate + Ubiquinone-6 => Fumarate + Ubiquinol-6  (cytosol)

21. succinate dehydrogenase (menaquinol 7:0 proton), EC 1.3.5.1
   Fumarate [cytosol] + mql7 [extracellular space] <=> Succinate [cytosol] + Menaquinone 7 [extracellular space]
   Genes: (EABAIN_02060 or EABAIN_06650 or EABAIN_06655) and EABAIN_06000

22. succinate dehydrogenase (methylmenaquinol 7: 0proton), EC 1.3.5.1
   Fumarate [cytosol] + methymenaquinol 7 [extracellular space] => Succinate [cytosol] + methylmenaquinone 7 [extracellular space]
   Genes: (EABAIN_02060 or EABAIN_06650 or EABAIN_06655) and EABAIN_06000